725.21 (emmamglass/PATHGENN): D-Glutamine and D-glutamate metabolism
Organism: Haemophilus influenzae biotype aegyptius
3 reactions and 4 genes.
The model file names no subsystems; reactions are grouped by the subsystem or pathway that their identifiers have in BiGG, VMH, KEGG or MetaCyc, so a group may be only a fragment of its pathway.
Identifiers like hif:HIBPF_20600 are KEGG genes, often of other species, which seem to stand in for this genome's matching genes.

- L-Glutamate <-> D-Glutamate in the cytosol. Glutamate Racemase (EC 5.1.1.3), encoded by hif:HIBPF_20600.
- UDP-N-acetylmuramoyl-L-alanine + D-Glutamate + ATP -> UDP-N-acetylmuramoyl-L-alanyl-D-glutamate + ADP + Phosphate + H+ in the cytosol. UDP-N-acetylmuramoyl-L-alanine:D-glutamate ligase(ADP-forming) (EC 6.3.2.9), encoded by hif:HIBPF_11390.
- UDP-MurNAc + ATP + L-Alanine -> ADP + Phosphate + H+ + UDP-N-acetylmuramoyl-L-alanine in the cytosol. UDP-N-acetylmuramate:L-alanine ligase (ADP-forming) (EC 6.3.2.8), encoded by cpor:BED41_07550 or hif:HIBPF_11360.

Genes: hif:HIBPF_11390, hif:HIBPF_20600, cpor:BED41_07550, hif:HIBPF_11360